Histidine metabolism in an organism or community that the file does not name
Subsystem of GCF_902374605.1 (pascalaldo/bigg_models_data), a genome-scale metabolic model of an organism or community that the file does not name. It holds 11 reactions and 13 genes.
The model file names no subsystems; reactions are grouped by the subsystem or pathway that their identifiers have in BiGG, VMH, KEGG or MetaCyc, so a group may be only a fragment of its pathway.

- Allantoate + H2O <-> (-)-Ureidoglycolate + Urea in the cytosol. Allantoate amidinohydrolase  reversible (EC 3.5.3.4), no gene assigned.
- ATP + Alpha-D-Ribose 5-phosphate <-> AMP + H+ + 5-Phospho-alpha-D-ribose 1-diphosphate in the cytosol. Phosphoribosylpyrophosphate synthetase (EC 2.7.6.1), encoded by CLOINNGCF_902374605_13420.
- ATP + 5-Phospho-alpha-D-ribose 1-diphosphate -> Diphosphate + 1-(5-Phosphoribosyl)-ATP in the cytosol. ATP phosphoribosyltransferase (EC 2.4.2.17), encoded by CLOINNGCF_902374605_20770.
- H2O + 1-(5-Phosphoribosyl)-ATP -> H+ + Diphosphate + 1-(5-Phosphoribosyl)-AMP in the cytosol. Phosphoribosyl-ATP pyrophosphatase (EC 3.6.1.31), encoded by CLOINNGCF_902374605_20730.
- H2O + 1-(5-Phosphoribosyl)-AMP -> 1-(5-Phosphoribosyl)-5-[(5-phosphoribosylamino)methylideneamino]imidazole-4-carboxamide in the cytosol. Phosphoribosyl-AMP cyclohydrolase (EC 3.5.4.19), encoded by CLOINNGCF_902374605_20730 or CLOINNGCF_902374605_20735.
- 1-(5-Phosphoribosyl)-5-[(5-phosphoribosylamino)methylideneamino]imidazole-4-carboxamide <-> 5-[(5-phospho-1-deoxyribulos-1-ylamino)methylideneamino]-1-(5-phosphoribosyl)imidazole-4-carboxamide in the cytosol. 1-(5-phosphoribosyl)-5-[(5-phosphoribosylamino)methylideneamino)imidazole-4-carboxamide isomerase (EC 5.3.1.16), encoded by CLOINNGCF_902374605_20745.
- L-Glutamine + 5-[(5-phospho-1-deoxyribulos-1-ylamino)methylideneamino]-1-(5-phosphoribosyl)imidazole-4-carboxamide -> 5-Amino-1-(5-Phospho-D-ribosyl)imidazole-4-carboxamide + D-erythro-1-(Imidazol-4-yl)glycerol 3-phosphate + L-Glutamate + H+ in the cytosol. Imidazole-glycerol-3-phosphate synthase (EC 2.4.2.-, 4.1.3.-), encoded by CLOINNGCF_902374605_20740 or CLOINNGCF_902374605_20750 or (CLOINNGCF_902374605_20740 and CLOINNGCF_902374605_20750).
- D-erythro-1-(Imidazol-4-yl)glycerol 3-phosphate -> H2O + 3-(Imidazol-4-yl)-2-oxopropyl phosphate in the cytosol. Imidazoleglycerol-phosphate dehydratase (EC 4.2.1.19), encoded by CLOINNGCF_902374605_20755.
- L-Glutamate + 3-(Imidazol-4-yl)-2-oxopropyl phosphate -> 2-Oxoglutarate + L-Histidinol phosphate in the cytosol. Histidinol-phosphate transaminase (EC 2.6.1.9), encoded by CLOINNGCF_902374605_20760.
- H2O + L-Histidinol phosphate -> L-Histidinol + Phosphate in the cytosol. Histidinol-phosphatase (EC 3.1.3.15), encoded by CLOINNGCF_902374605_04430 or CLOINNGCF_902374605_10745 or CLOINNGCF_902374605_19290 or CLOINNGCF_902374605_20755.
- H2O + L-Histidinol + 2 Nicotinamide adenine dinucleotide -> 3 H+ + L-Histidine + 2 Nicotinamide adenine dinucleotide - reduced in the cytosol. Histidinol dehydrogenase (EC 1.1.1.23), encoded by CLOINNGCF_902374605_20765.

Genes: CLOINNGCF_902374605_20770, CLOINNGCF_902374605_20765, CLOINNGCF_902374605_04430, CLOINNGCF_902374605_10745, CLOINNGCF_902374605_19290, CLOINNGCF_902374605_20755, CLOINNGCF_902374605_20760, CLOINNGCF_902374605_20740, CLOINNGCF_902374605_20750, CLOINNGCF_902374605_20730, CLOINNGCF_902374605_20735, CLOINNGCF_902374605_20745, CLOINNGCF_902374605_13420